Histidine metabolism in Helicobacter pylori HP250ASii
Subsystem of AGORA2 Helicobacter pylori HP250ASii, a genome-scale metabolic model of Helicobacter pylori HP250ASii, version 2.01. It holds 3 reactions and 4 genes.
Reactions are grouped by the subsystem they have in other AGORA2 strains.

- H2O + imidazole-4-acetaldehyde + NAD+ → 2 H+ + imidazol-4-ylacetate + NADH in the cytoplasm. Imidazole Acetaldeyde Dehydrogenase (EC 1.2.1.3), encoded by WP_001950236.1.
- H2O + Indole-3-acetamide → indole-3-acetate + Ammonium in the cytoplasm. iad[c] amidohydrolase (EC 3.5.1.4), encoded by HMPREF1442_RS04320.
- 4-Imidazolone-5-propanoate + H2O → N-Formimidoyl-L-glutamate + H+ in the cytoplasm. Imidazolonepropionase (EC 3.5.2.7), encoded by HMPREF1442_RS05540 or WP_025448449.1.